Pathway: Tyrosine metabolism - Candidate division SR1 bacterium RAAC1_SR1_1
KEGG pathway srb00350
Organism: Candidate division SR1 bacterium RAAC1_SR1_1 (Prokaryotes > Bacteria > Bacteria incertae sedis > unclassified Absconditabacteria)
Derived from the reference map by orthology, which does not show that the pathway is active here.
Only part of this genome's gene assignments is listed here.
Class: Metabolism > Amino acid metabolism

[Reactions]
  L-Tyrosine <=> 3-(4-Hydroxyphenyl)pyruvate. L-Tyrosine + 2-Oxoglutarate <=> 3-(4-Hydroxyphenyl)pyruvate + L-Glutamate (R00734, EC 2.6.1.1). Catalysed by aspartate aminotransferase: P148_SR1C001G0551.
